Valine, leucine and isoleucine degradation in Chlamydia psittaci CP3
Subsystem of Path2Models BMID000000142124, a genome-scale metabolic model of Chlamydia psittaci CP3. It holds 14 reactions and 9 genes.
The model assigns no subsystems; reactions are grouped by the KEGG pathway of their KEGG reaction, so a group may be only a fragment of its pathway. Arrows are two-way because the pipeline did not curate directions.

1. R07600, EC 1.2.4.4
   H(+) + [Dihydrolipoyllysine-residue (2-methylpropanoyl)transferase] S-(2-methylpropanoyl)dihydrolipoyllysine + Thiamine diphosphate <-> 2-Methyl-1-hydroxypropyl-TPP + Enzyme N6-(lipoyl)lysine  (intracellular)
   Genes: B711_0381

2. R07599, EC 1.2.4.4
   2 H(+) + 3-methyl-2-oxobutanoate + Thiamine diphosphate <-> CO(2) + 2-Methyl-1-hydroxypropyl-TPP  (intracellular)
   Genes: B711_0381

3. R07603, EC 1.2.4.4
   2 H(+) + (S)-3-methyl-2-oxovalerate + Thiamine diphosphate <-> CO(2) + 2-Methyl-1-hydroxybutyl-TPP  (intracellular)
   Genes: B711_0381 or B711_1065

4. R07604, EC 1.2.4.4
   H(+) + [Dihydrolipoyllysine-residue (2-methylpropanoyl)transferase] S-(2-methylbutanoyl)dihydrolipoyllysine + Thiamine diphosphate <-> 2-Methyl-1-hydroxybutyl-TPP + Enzyme N6-(lipoyl)lysine  (intracellular)
   Genes: B711_0381 or B711_1065

5. enzyme N6-(dihydrolipoyl)lysine:NAD+ oxidoreductase, EC 1.8.1.4
   H(+) + NADH(2-) + Enzyme N6-(lipoyl)lysine <-> dihydrolipoylprotein + NAD(+)  (intracellular)
   Genes: B711_1065 or B711_0252 or B711_0485 or B711_0486 or B711_0381 or B711_0552 or B711_0553 or B711_0554

6. (S)-2-methylbutanoyl-CoA:enzyme N6-(dihydrolipoyl)lysine S-(2-methylbutanoyl)transferase, EC 2.3.1.168
   dihydrolipoylprotein + 2-methylbutanoyl-CoA <-> CoA + [Dihydrolipoyllysine-residue (2-methylpropanoyl)transferase] S-(2-methylbutanoyl)dihydrolipoyllysine  (intracellular)
   Genes: B711_0381 or B711_1065

7. (3R)-beta-leucine:NAD+ oxidoreductase(deaminating), EC 1.4.1.9
   H2O + (3R)-beta-leucine zwitterion + NAD(+) <-> H(+) + NADH(2-) + NH4(+) + 3-oxo-4-methylpentanoate  (intracellular)
   Genes: B711_0964

8. L-leucine:NAD+ oxidoreductase (deaminating), EC 1.4.1.9
   H(+) + NADH(2-) + NH4(+) + 4-methyl-2-oxopentanoate <-> L-leucine zwitterion + H2O + NAD(+)  (intracellular)
   Genes: B711_0964

9. L-Leucine:2-oxoglutarate aminotransferase, EC 2.6.1.42, 2.6.1.6, 2.6.1.67
   4-methyl-2-oxopentanoate + L-glutamate <-> L-leucine zwitterion + 2-oxoglutarate  (intracellular)
   Genes: B711_0964

10. L-Valine:2-oxoglutarate aminotransferase, EC 2.6.1.42, 2.6.1.6
   3-methyl-2-oxobutanoate + L-glutamate <-> L-valine zwitterion + 2-oxoglutarate  (intracellular)
   Genes: B711_0964

11. L-Isoleucine:2-oxoglutarate aminotransferase, EC 2.6.1.42, 2.6.1.67
   2-oxoglutarate + L-isoleucine zwitterion <-> (S)-3-methyl-2-oxovalerate + L-glutamate  (intracellular)
   Genes: B711_0964

12. L-Valine:NAD+ oxidoreductase(deaminating), EC 1.4.1.23, 1.4.1.9
   H(+) + NADH(2-) + NH4(+) + 3-methyl-2-oxobutanoate <-> L-valine zwitterion + H2O + NAD(+)  (intracellular)
   Genes: B711_0964

13. R07602, EC 1.2.4.4
   H(+) + [Dihydrolipoyllysine-residue (2-methylpropanoyl)transferase] S-(3-methylbutanoyl)dihydrolipoyllysine + Thiamine diphosphate <-> 3-Methyl-1-hydroxybutyl-TPP + Enzyme N6-(lipoyl)lysine  (intracellular)
   Genes: B711_0381

14. R07601, EC 1.2.4.4
   2 H(+) + 4-methyl-2-oxopentanoate + Thiamine diphosphate <-> CO(2) + 3-Methyl-1-hydroxybutyl-TPP  (intracellular)
   Genes: B711_0381

Genes: B711_1065, B711_0252, B711_0485, B711_0486, B711_0381, B711_0552, B711_0553, B711_0554, B711_0964